AGORA2 Anaerostipes hadrus DSM 3319: Glycerophospholipid metabolism (part 2 of 2)
Organism: Anaerostipes hadrus DSM 3319
170 reactions and 26 genes.

reaction | equation | compartment | EC | gene rule | PMID
DASYNAI17: anteisoheptadecanoyl-phosphatidate cytidylyltransferase | CTP + H+ + 1,2-dianteisoheptadecanoyl-sn-glycerol 3-phosphate (14-methyl-hexadecanoyl, anteiso-C17) => CDP-1,2-dianteisoheptadecanoylglycerol (14-methyl-hexadecanoyl, anteiso-C17) + Diphosphate | cytosol | 2.7.7.41 | g.32259.CDS.1403 | -
PGSAAI17: anteisoheptadecanoyl-CDPdiacylglycerolsn-glycerol-3-phosphate 3-phosphatidyltransferase | CDP-1,2-dianteisoheptadecanoylglycerol (14-methyl-hexadecanoyl, anteiso-C17) + Glycerol 3-phosphate => CMP + H+ + Phosphatidylglycerophosphate (14-methyl-hexadecanoyl, anteiso-C17) | cytosol | 2.7.8.5 | g.32259.CDS.608 or g.32259.CDS.1751 | -
PGPPAI17: anteisoheptadecanoyl-Phosphatidylglycerophosphate phosphohydrolase | H2O + Phosphatidylglycerophosphate (14-methyl-hexadecanoyl, anteiso-C17) => Phosphatidylglycerol (14-methyl-hexadecanoyl, anteiso-C17) + phosphate | cytosol | 3.1.3.27 | g.32259.CDS.83 | -
PSSAAI17: anteisoheptadecanoyl-CDPdiacylglycerol-serine O-phosphatidyltransferase | CDP-1,2-dianteisoheptadecanoylglycerol (14-methyl-hexadecanoyl, anteiso-C17) + L-serine => CMP + H+ + Phosphatidylserine (14-methyl-hexadecanoyl, anteiso-C17) | cytosol | 2.7.8.8 | g.32259.CDS.2405 | -
PSDAI17: anteisoheptadecanoyl-phosphatidylserine decarboxylase | H+ + Phosphatidylserine (14-methyl-hexadecanoyl, anteiso-C17) => CO2 + Phosphatidylethanolamine (14-methyl-hexadecanoyl, anteiso-C17) | cytosol | 4.1.1.65 | g.32259.CDS.2042 | -
PAAI17P: anteisoheptadecanoyl-phosphatidic acid phosphatase | H2O + 1,2-dianteisoheptadecanoyl-sn-glycerol 3-phosphate (14-methyl-hexadecanoyl, anteiso-C17) => 1,2-Dianteisoheptadecanoyl-sn-glycerol + phosphate | cytosol | 3.1.3.4 | - | -
AIHDUDPMG: anteisoheptadecanoyl-UDP-glucosyltransferase (monoglucosyl) | 1,2-Dianteisoheptadecanoyl-sn-glycerol + UDPglucose <=> H+ + Monoglucosyl-1,2 dianteisoheptadecanoylglycerol + UDP | cytosol | - | - | -
AIHDUPDG: anteisoheptadecanoyl-UDP-glucosyltransferase (diglucosyl) | Monoglucosyl-1,2 dianteisoheptadecanoylglycerol + UDPglucose <=> Diglucosyl-1,2 dianteisoheptadecanoylglycerol + H+ + UDP | cytosol | - | - | -
G3PATI14: isotetradecanoyl-glycerol-3-phosphate O-acyltransferase | Glycerol 3-phosphate + H+ + fa1coa,Iso-C14:0 CoA Isotetradecanoyl-CoA => 1-isotetradecanoyl-sn-glycerol 3-phosphate (12-methyl-tridecanoyl, iso-C14) + CoA | cytosol | 2.3.1.15 | g.32259.CDS.931 and g.32259.CDS.510 | -
ACOAAGPATI14: isotetradecanoyl-1-acylglycerol-3-phosphate O-acyltransferase | 1-isotetradecanoyl-sn-glycerol 3-phosphate (12-methyl-tridecanoyl, iso-C14) + fa1coa,Iso-C14:0 CoA Isotetradecanoyl-CoA => CoA + H+ + 1,2-diisotetradecanoyl-sn-glycerol 3-phosphate (12-methyl-tridecanoyl, iso-C14) | cytosol | 2.3.1.51 | g.32259.CDS.1143 | -
DASYNI14: isotetradecanoyl-phosphatidate cytidylyltransferase | CTP + H+ + 1,2-diisotetradecanoyl-sn-glycerol 3-phosphate (12-methyl-tridecanoyl, iso-C14) => CDP-1,2-diisotetradecanoylglycerol (12-methyl-tridecanoyl, iso-C14) + Diphosphate | cytosol | 2.7.7.41 | g.32259.CDS.1403 | -
PGSAI14: isotetradecanoyl-CDPdiacylglycerolsn-glycerol-3-phosphate 3-phosphatidyltransferase | CDP-1,2-diisotetradecanoylglycerol (12-methyl-tridecanoyl, iso-C14) + Glycerol 3-phosphate => CMP + H+ + Phosphatidylglycerophosphate (12-methyltridecanoyl, iso-C14) | cytosol | 2.7.8.5 | g.32259.CDS.608 or g.32259.CDS.1751 | -
PGPPI14: isotetradecanoyl-Phosphatidylglycerophosphate phosphohydrolase | H2O + Phosphatidylglycerophosphate (12-methyltridecanoyl, iso-C14) => Phosphatidylglycerol (12-methyltridecanoyl, iso-C14) + phosphate | cytosol | 3.1.3.27 | g.32259.CDS.83 | -
PSSAI14: isotetradecanoyl-CDPdiacylglycerol-serine O-phosphatidyltransferase | CDP-1,2-diisotetradecanoylglycerol (12-methyl-tridecanoyl, iso-C14) + L-serine => CMP + H+ + Phosphatidylserine (12-methyl-tridecanoyl, iso-C14) | cytosol | 2.7.8.8 | g.32259.CDS.2405 | -
PSDI14: isotetradecanoyl-phosphatidylserine decarboxylase | H+ + Phosphatidylserine (12-methyl-tridecanoyl, iso-C14) => CO2 + Phosphatidylethanolamine (12-methyl-tridecanoyl, iso-C14) | cytosol | 4.1.1.65 | g.32259.CDS.2042 | -
G3PATI15: isopentadecanoyl-glycerol-3-phosphate O-acyltransferase | Glycerol 3-phosphate + H+ + fa3coa,Iso-C15:0 CoA Isopentadecanoyl-CoA => 1-isopentadecanoyl-sn-glycerol 3-phosphate (13-methyl-tetradecanoyl, iso-C15) + CoA | cytosol | 2.3.1.15 | g.32259.CDS.931 and g.32259.CDS.510 | -
ACOAAGPATI15: isopentadecanoyl-1-acylglycerol-3-phosphate O-acyltransferase | 1-isopentadecanoyl-sn-glycerol 3-phosphate (13-methyl-tetradecanoyl, iso-C15) + fa3coa,Iso-C15:0 CoA Isopentadecanoyl-CoA => CoA + H+ + 1,2-diisopentadecanoyl-sn-glycerol 3-phosphate (13-methyl-tetradecanoyl, iso-C15) | cytosol | 2.3.1.51 | g.32259.CDS.1143 | -
DASYNI15: isopentadecanoyl-phosphatidate cytidylyltransferase | CTP + H+ + 1,2-diisopentadecanoyl-sn-glycerol 3-phosphate (13-methyl-tetradecanoyl, iso-C15) => CDP-1,2-diisopentadecanoylglycerol (13-methyl-tetradecanoyl, iso-C15) + Diphosphate | cytosol | 2.7.7.41 | g.32259.CDS.1403 | -
PGSAI15: isopentadecanoyl-CDPdiacylglycerolsn-glycerol-3-phosphate 3-phosphatidyltransferase | CDP-1,2-diisopentadecanoylglycerol (13-methyl-tetradecanoyl, iso-C15) + Glycerol 3-phosphate => CMP + H+ + Phosphatidylglycerophosphate (13-methyltetradecanoyl, iso-C15) | cytosol | 2.7.8.5 | g.32259.CDS.608 or g.32259.CDS.1751 | -
PGPPI15: isopentadecanoyl-Phosphatidylglycerophosphate phosphohydrolase | H2O + Phosphatidylglycerophosphate (13-methyltetradecanoyl, iso-C15) => Phosphatidylglycerol (13-methyltetradecanoyl, iso-C15) + phosphate | cytosol | 3.1.3.27 | g.32259.CDS.83 | -
PSSAI15: isopentadecanoyl-CDPdiacylglycerol-serine O-phosphatidyltransferase | CDP-1,2-diisopentadecanoylglycerol (13-methyl-tetradecanoyl, iso-C15) + L-serine => CMP + H+ + Phosphatidylserine (13-methyl-tetradecanoyl, iso-C15) | cytosol | 2.7.8.8 | g.32259.CDS.2405 | -
PSDI15: isopentadecanoyl-phosphatidylserine decarboxylase | H+ + Phosphatidylserine (13-methyl-tetradecanoyl, iso-C15) => CO2 + Phosphatidylethanolamine (13-methyl-tetradecanoyl, iso-C15) | cytosol | 4.1.1.65 | g.32259.CDS.2042 | -
G3PATI16: isohexadecanoyl-glycerol-3-phosphate O-acyltransferase | Glycerol 3-phosphate + H+ + fa6coa,Iso-C16:0 CoA Isohexadecanoyl-CoA => 1-isohexadecanoyl-sn-glycerol 3-phosphate (14-methyl-pentadecanoyl, iso-C16) + CoA | cytosol | 2.3.1.15 | g.32259.CDS.931 and g.32259.CDS.510 | -
ACOAAGPATI16: isohexadecanoyl-1-acylglycerol-3-phosphate O-acyltransferase | 1-isohexadecanoyl-sn-glycerol 3-phosphate (14-methyl-pentadecanoyl, iso-C16) + fa6coa,Iso-C16:0 CoA Isohexadecanoyl-CoA => CoA + H+ + 1,2-diisohexadecanoyl-sn-glycerol 3-phosphate (14-methyl-pentadecanoyl, iso-C16) | cytosol | 2.3.1.51 | g.32259.CDS.1143 | -
DASYNI16: isohexadecanoyl-phosphatidate cytidylyltransferase | CTP + H+ + 1,2-diisohexadecanoyl-sn-glycerol 3-phosphate (14-methyl-pentadecanoyl, iso-C16) => CDP-1,2-diisohexadecanoylglycerol (14-methyl-pentadecanoyl, iso-C16) + Diphosphate | cytosol | 2.7.7.41 | g.32259.CDS.1403 | -
PGSAI16: isohexadecanoyl-CDPdiacylglycerolsn-glycerol-3-phosphate 3-phosphatidyltransferase | CDP-1,2-diisohexadecanoylglycerol (14-methyl-pentadecanoyl, iso-C16) + Glycerol 3-phosphate => CMP + H+ + Phosphatidylglycerophosphate (14-methylpentadecanoyl, iso-C16) | cytosol | 2.7.8.5 | g.32259.CDS.608 or g.32259.CDS.1751 | -
PGPPI16: isohexadecanoyl-Phosphatidylglycerophosphate phosphohydrolase | H2O + Phosphatidylglycerophosphate (14-methylpentadecanoyl, iso-C16) => Phosphatidylglycerol (14-methylpentadecanoyl, iso-C16) + phosphate | cytosol | 3.1.3.27 | g.32259.CDS.83 | -
PSSAI16: isohexadecanoyl-CDPdiacylglycerol-serine O-phosphatidyltransferase | CDP-1,2-diisohexadecanoylglycerol (14-methyl-pentadecanoyl, iso-C16) + L-serine => CMP + H+ + Phosphatidylserine (14-methyl-pentadecanoyl, iso-C16) | cytosol | 2.7.8.8 | g.32259.CDS.2405 | -
PSDI16: isohexadecanoyl-phosphatidylserine decarboxylase | H+ + Phosphatidylserine (14-methyl-pentadecanoyl, iso-C16) => CO2 + Phosphatidylethanolamine (14-methyl-pentadecanoyl, iso-C16) | cytosol | 4.1.1.65 | g.32259.CDS.2042 | -
G3PATI17: isoheptadecanoyl-glycerol-3-phosphate O-acyltransferase | Glycerol 3-phosphate + fa11coa, Iso-C17:0 CoA Isoheptadecanoyl-CoA => 1-isoheptadecanoyl-sn-glycerol 3-phosphate (15-methyl-hexadecanoyl, iso-C17) + CoA | cytosol | 2.3.1.15 | g.32259.CDS.931 and g.32259.CDS.510 | -
ACOAAGPATI17: isoheptadecanoyl-1-acylglycerol-3-phosphate O-acyltransferase | 1-isoheptadecanoyl-sn-glycerol 3-phosphate (15-methyl-hexadecanoyl, iso-C17) + fa11coa, Iso-C17:0 CoA Isoheptadecanoyl-CoA => CoA + 1,2-diisoheptadecanoyl-sn-glycerol 3-phosphate (15-methyl-hexadecanoyl, iso-C17) | cytosol | 2.3.1.51 | g.32259.CDS.1143 | -
DASYNI17: isoheptadecanoyl-phosphatidate cytidylyltransferase | CTP + H+ + 1,2-diisoheptadecanoyl-sn-glycerol 3-phosphate (15-methyl-hexadecanoyl, iso-C17) => CDP-1,2-diisoheptadecanoylglycerol (15-methyl-hexadecanoyl, iso-C17) + Diphosphate | cytosol | 2.7.7.41 | g.32259.CDS.1403 | -
PGSAI17: isoheptadecanoyl-CDPdiacylglycerolsn-glycerol-3-phosphate 3-phosphatidyltransferase | CDP-1,2-diisoheptadecanoylglycerol (15-methyl-hexadecanoyl, iso-C17) + Glycerol 3-phosphate => CMP + H+ + Phosphatidylglycerophosphate (15-methyl-hexadecanoyl, iso-C17) | cytosol | 2.7.8.5 | g.32259.CDS.608 or g.32259.CDS.1751 | -
PGPPI17: isoheptadecanoyl-Phosphatidylglycerophosphate phosphohydrolase | H2O + Phosphatidylglycerophosphate (15-methyl-hexadecanoyl, iso-C17) => Phosphatidylglycerol (15-methyl-hexadecanoyl, iso-C17) + phosphate | cytosol | 3.1.3.27 | g.32259.CDS.83 | -
PSSAI17: isoheptadecanoyl-CDPdiacylglycerol-serine O-phosphatidyltransferase | CDP-1,2-diisoheptadecanoylglycerol (15-methyl-hexadecanoyl, iso-C17) + L-serine => CMP + H+ + Phosphatidylserine (15-methyl-hexadecanoyl, iso-C17) | cytosol | 2.7.8.8 | g.32259.CDS.2405 | -
PSDI17: isoheptadecanoyl-phosphatidylserine decarboxylase | H+ + Phosphatidylserine (15-methyl-hexadecanoyl, iso-C17) => CO2 + Phosphatidylethanolamine (15-methyl-hexadecanoyl, iso-C17) | cytosol | 4.1.1.65 | g.32259.CDS.2042 | -
PAI17P: isoheptadecanoyl-phosphatidic acid phosphatase | H2O + 1,2-diisoheptadecanoyl-sn-glycerol 3-phosphate (15-methyl-hexadecanoyl, iso-C17) => 1,2-Diisoheptadecanoyl-sn-glycerol + phosphate | cytosol | 3.1.3.4 | - | -
G3PCT: glycerol-3-phosphate cytidylyltransferase | CTP + Glycerol 3-phosphate + H+ => CDPglycerol + Diphosphate | cytosol | 2.7.7.39 | g.32259.CDS.1415 | -
G3PD2: glycerol-3-phosphate dehydrogenase (NADP) | Glycerol 3-phosphate + NADP+ => Dihydroxyacetone phosphate + H+ + NADPH | cytosol | 1.1.1.94 | g.32259.CDS.1178 or g.32259.CDS.2 | -
PSSA140: Phosphatidylserine syntase (n-C14:0) | CDP-1,2-ditetradecanoylglycerol + L-serine => CMP + H+ + phosphatidylserine (ditetradecanoyl, n-C14:0) | cytosol | 2.7.8.8 | g.32259.CDS.2405 | -
PSD140: Phosphatidylserine decarboxylase (n-C14:0) | H+ + phosphatidylserine (ditetradecanoyl, n-C14:0) => CO2 + phosphatidylethanolamine (ditetradecanoyl, n-C14:0) | cytosol | 4.1.1.65 | g.32259.CDS.2042 | -
GPDDA1: Glycerophosphodiester Phosphodiesterase (Glycerophosphocholine) | sn-Glycero-3-phosphocholine + H2O => Choline + Glycerol 3-phosphate + H+ | cytosol | 3.1.4.2, 3.1.4.46 | g.32259.CDS.1804 or g.32259.CDS.2551 | -
LPLIPAL1E120: Lysophospholipase L1 (2-acylglycerophosphoethanolamine, n-C12:0) | 1-Acyl-sn-glycero-3-phosphoethanolamine (n-C12:0) + H2O => laurate + sn-Glycero-3-phosphoethanolamine + H+ | cytosol | 3.1.1.5 | g.32259.CDS.1402 or g.32259.CDS.899 | -
GPDDA2: Glycerophosphodiester phosphodiesterase (Glycerophosphoethanolamine) | sn-Glycero-3-phosphoethanolamine + H2O => Ethanolamine + Glycerol 3-phosphate + H+ | cytosol | 3.1.4.46 | g.32259.CDS.1804 or g.32259.CDS.2551 | -
LPLIPAL1E140: Lysophospholipase L1 (2-acylglycerophosphoethanolamine, n-C14:0) | 1-Acyl-sn-glycero-3-phosphoethanolamine (n-C14:0) + H2O => sn-Glycero-3-phosphoethanolamine + H+ + tetradecanoate (n-C14:0) | cytosol | 3.1.1.5 | g.32259.CDS.1402 or g.32259.CDS.899 | -
LPLIPAL1E141: Lysophospholipase L1 (2-acylglycerophosphoethanolamine, n-C14:1) | 1-Acyl-sn-glycero-3-phosphoethanolamine (n-C14:1) + H2O => sn-Glycero-3-phosphoethanolamine + H+ + tetradecenoate (n-C14:1) | cytosol | 3.1.1.5 | g.32259.CDS.1402 or g.32259.CDS.899 | -
LPLIPAL1E160: Lysophospholipase L1 (2-acylglycerophosphoethanolamine, n-C16:0) | 1-Acyl-sn-glycero-3-phosphoethanolamine (n-C16:0) + H2O => sn-Glycero-3-phosphoethanolamine + H+ + Hexadecanoate (n-C16:0) | cytosol | 3.1.1.5 | g.32259.CDS.1402 or g.32259.CDS.899 | -
LPLIPAL1E161: Lysophospholipase L1 (2-acylglycerophosphoethanolamine, n-C16:1) | 1-Acyl-sn-glycero-3-phosphoethanolamine (n-C16:1) + H2O => sn-Glycero-3-phosphoethanolamine + H+ + Hexadecenoate (n-C16:1) | cytosol | 3.1.1.5 | g.32259.CDS.1402 or g.32259.CDS.899 | -
LPLIPAL1E180: Lysophospholipase L1 (2-acylglycerophosphoethanolamine, n-C18:0) | 1-Acyl-sn-glycero-3-phosphoethanolamine (n-C18:0) + H2O => sn-Glycero-3-phosphoethanolamine + H+ + octadecanoate (n-C18:0) | cytosol | 3.1.1.5 | g.32259.CDS.1402 or g.32259.CDS.899 | -
LPLIPAL1E181: Lysophospholipase L1 (2-acylglycerophosphoethanolamine, n-C18:1) | 1-Acyl-sn-glycero-3-phosphoethanolamine (n-C18:1) + H2O => sn-Glycero-3-phosphoethanolamine + H+ + octadecenoate (n-C18:1) | cytosol | 3.1.1.5 | g.32259.CDS.1402 or g.32259.CDS.899 | -
LPLIPAL1G120: Lysophospholipase L1 (2-acylglycerophosphoglycerol, n-C12:0) | 1-Acyl-sn-glycero-3-phosphoglycerol (n-C12:0) + H2O => laurate + Glycerophosphoglycerol + H+ | cytosol | 3.1.1.5 | g.32259.CDS.1402 or g.32259.CDS.899 | -
GPDDA4: Glycerophosphodiester phosphodiesterase (Glycerophosphoglycerol) | Glycerophosphoglycerol + H2O => Glycerol 3-phosphate + Glycerol + H+ | cytosol | 3.1.4.46 | g.32259.CDS.1804 or g.32259.CDS.2551 | -
LPLIPAL1G140: Lysophospholipase L1 (2-acylglycerophosphoglycerol, n-C14:0) | 1-Acyl-sn-glycero-3-phosphoglycerol (n-C14:0) + H2O => Glycerophosphoglycerol + H+ + tetradecanoate (n-C14:0) | cytosol | 3.1.1.5 | g.32259.CDS.1402 or g.32259.CDS.899 | -
LPLIPAL1G141: Lysophospholipase L1 (2-acylglycerophosphoglycerol, n-C14:1) | 1-Acyl-sn-glycero-3-phosphoglycerol (n-C14:1) + H2O => Glycerophosphoglycerol + H+ + tetradecenoate (n-C14:1) | cytosol | 3.1.1.5 | g.32259.CDS.1402 or g.32259.CDS.899 | -
LPLIPAL1G160: Lysophospholipase L1 (2-acylglycerophosphoglycerol, n-C16:0) | 1-Acyl-sn-glycero-3-phosphoglycerol (n-C16:0) + H2O => Glycerophosphoglycerol + H+ + Hexadecanoate (n-C16:0) | cytosol | 3.1.1.5 | g.32259.CDS.1402 or g.32259.CDS.899 | -
LPLIPAL1G161: Lysophospholipase L1 (2-acylglycerophosphoglycerol, n-C16:1) | 1-Acyl-sn-glycero-3-phosphoglycerol (n-C16:1) + H2O => Glycerophosphoglycerol + H+ + Hexadecenoate (n-C16:1) | cytosol | 3.1.1.5 | g.32259.CDS.1402 or g.32259.CDS.899 | -
LPLIPAL1G180: Lysophospholipase L1 (2-acylglycerophosphoglycerol, n-C18:0) | 1-Acyl-sn-glycero-3-phosphoglycerol (n-C18:0) + H2O => Glycerophosphoglycerol + H+ + octadecanoate (n-C18:0) | cytosol | 3.1.1.5 | g.32259.CDS.1402 or g.32259.CDS.899 | -
LPLIPAL1G181: Lysophospholipase L1 (2-acylglycerophosphoglycerol, n-C18:1) | 1-Acyl-sn-glycero-3-phosphoglycerol (n-C18:1) + H2O => Glycerophosphoglycerol + H+ + octadecenoate (n-C18:1) | cytosol | 3.1.1.5 | g.32259.CDS.1402 or g.32259.CDS.899 | -
LPLIPAL2A120: Lysophospholipase L2 (2-acylglycerophosphotidate, n-C12:0) | 2-dodecanoyl-sn-glycerol 3-phosphate + H2O => laurate + Glycerol 3-phosphate + 2 H+ | cytosol | 3.1.1.5 | g.32259.CDS.1402 or g.32259.CDS.899 | -
LPLIPAL2A140: Lysophospholipase L2 (2-acylglycerophosphotidate, n-C14:0) | 2-tetradecanoyl-sn-glycerol 3-phosphate + H2O => Glycerol 3-phosphate + 2 H+ + tetradecanoate (n-C14:0) | cytosol | 3.1.1.5 | g.32259.CDS.1402 or g.32259.CDS.899 | -
LPLIPAL2A141: Lysophospholipase L2 (2-acylglycerophosphotidate, n-C14:1) | 2-tetradec-7-enoyl-sn-glycerol 3-phosphate + H2O => Glycerol 3-phosphate + 2 H+ + tetradecenoate (n-C14:1) | cytosol | 3.1.1.5 | g.32259.CDS.1402 or g.32259.CDS.899 | -
LPLIPAL2A160: Lysophospholipase L2 (2-acylglycerophosphotidate, n-C16:0) | 2-hexadecanoyl-sn-glycerol 3-phosphate + H2O => Glycerol 3-phosphate + 2 H+ + Hexadecanoate (n-C16:0) | cytosol | 3.1.1.5 | g.32259.CDS.1402 or g.32259.CDS.899 | -
LPLIPAL2A161: Lysophospholipase L2 (2-acylglycerophosphotidate, n-C16:1) | 2-hexadec-9-enoyl-sn-glycerol 3-phosphate + H2O => Glycerol 3-phosphate + 2 H+ + Hexadecenoate (n-C16:1) | cytosol | 3.1.1.5 | g.32259.CDS.1402 or g.32259.CDS.899 | -
LPLIPAL2A180: Lysophospholipase L2 (2-acylglycerophosphotidate, n-C18:0) | 2-octadecanoyl-sn-glycerol 3-phosphate + H2O => Glycerol 3-phosphate + 2 H+ + octadecanoate (n-C18:0) | cytosol | 3.1.1.5 | g.32259.CDS.1402 or g.32259.CDS.899 | -
LPLIPAL2A181: Lysophospholipase L2 (2-acylglycerophosphotidate, n-C18:1) | 2-octadec-11-enoyl-sn-glycerol 3-phosphate + H2O => Glycerol 3-phosphate + 2 H+ + octadecenoate (n-C18:1) | cytosol | 3.1.1.5 | g.32259.CDS.1402 or g.32259.CDS.899 | -
LPLIPAL2E120: Lysophospholipase L2 (2-acylglycerophosphoethanolamine, n-C12:0) | 2-Acyl-sn-glycero-3-phosphoethanolamine (n-C12:0) + H2O => laurate + sn-Glycero-3-phosphoethanolamine + H+ | cytosol | 3.1.1.5 | g.32259.CDS.1402 or g.32259.CDS.899 | -
LPLIPAL2E140: Lysophospholipase L2 (2-acylglycerophosphoethanolamine, n-C14:0) | 2-Acyl-sn-glycero-3-phosphoethanolamine (n-C14:0) + H2O => sn-Glycero-3-phosphoethanolamine + H+ + tetradecanoate (n-C14:0) | cytosol | 3.1.1.5 | g.32259.CDS.1402 or g.32259.CDS.899 | -
LPLIPAL2E141: Lysophospholipase L2 (2-acylglycerophosphoethanolamine, n-C14:1) | 2-Acyl-sn-glycero-3-phosphoethanolamine (n-C14:1) + H2O => sn-Glycero-3-phosphoethanolamine + H+ + tetradecenoate (n-C14:1) | cytosol | 3.1.1.5 | g.32259.CDS.1402 or g.32259.CDS.899 | -
LPLIPAL2E160: Lysophospholipase L2 (2-acylglycerophosphoethanolamine, n-C16:0) | 2-Acyl-sn-glycero-3-phosphoethanolamine (n-C16:0) + H2O => sn-Glycero-3-phosphoethanolamine + H+ + Hexadecanoate (n-C16:0) | cytosol | 3.1.1.5 | g.32259.CDS.1402 or g.32259.CDS.899 | -
LPLIPAL2E161: Lysophospholipase L2 (2-acylglycerophosphoethanolamine, n-C16:1) | 2-Acyl-sn-glycero-3-phosphoethanolamine (n-C16:1) + H2O => sn-Glycero-3-phosphoethanolamine + H+ + Hexadecenoate (n-C16:1) | cytosol | 3.1.1.5 | g.32259.CDS.1402 or g.32259.CDS.899 | -
LPLIPAL2E180: Lysophospholipase L2 (2-acylglycerophosphoethanolamine, n-C18:0) | 2-Acyl-sn-glycero-3-phosphoethanolamine (n-C18:0) + H2O => sn-Glycero-3-phosphoethanolamine + H+ + octadecanoate (n-C18:0) | cytosol | 3.1.1.5 | g.32259.CDS.1402 or g.32259.CDS.899 | -
LPLIPAL2E181: Lysophospholipase L2 (2-acylglycerophosphoethanolamine, n-C18:1) | 2-Acyl-sn-glycero-3-phosphoethanolamine (n-C18:1) + H2O => sn-Glycero-3-phosphoethanolamine + H+ + octadecenoate (n-C18:1) | cytosol | 3.1.1.5 | g.32259.CDS.1402 or g.32259.CDS.899 | -
LPLIPAL2G120: Lysophospholipase L2 (2-acylglycerophosphoglycerol, n-C12:0) | 2-Acyl-sn-glycero-3-phosphoglycerol (n-C12:0) + H2O => laurate + Glycerophosphoglycerol + H+ | cytosol | 3.1.1.5 | g.32259.CDS.1402 or g.32259.CDS.899 | -
LPLIPAL2G140: Lysophospholipase L2 (2-acylglycerophosphoglycerol, n-C14:0) | 2-Acyl-sn-glycero-3-phosphoglycerol (n-C14:0) + H2O => Glycerophosphoglycerol + H+ + tetradecanoate (n-C14:0) | cytosol | 3.1.1.5 | g.32259.CDS.1402 or g.32259.CDS.899 | -
LPLIPAL2G141: Lysophospholipase L2 (2-acylglycerophosphoglycerol, n-C14:1) | 2-Acyl-sn-glycero-3-phosphoglycerol (n-C14:1) + H2O => Glycerophosphoglycerol + H+ + tetradecenoate (n-C14:1) | cytosol | 3.1.1.5 | g.32259.CDS.1402 or g.32259.CDS.899 | -
LPLIPAL2G160: Lysophospholipase L2 (2-acylglycerophosphoglycerol, n-C16:0) | 2-Acyl-sn-glycero-3-phosphoglycerol (n-C16:0) + H2O => Glycerophosphoglycerol + H+ + Hexadecanoate (n-C16:0) | cytosol | 3.1.1.5 | g.32259.CDS.1402 or g.32259.CDS.899 | -
LPLIPAL2G161: Lysophospholipase L2 (2-acylglycerophosphoglycerol, n-C16:1) | 2-Acyl-sn-glycero-3-phosphoglycerol (n-C16:1) + H2O => Glycerophosphoglycerol + H+ + Hexadecenoate (n-C16:1) | cytosol | 3.1.1.5 | g.32259.CDS.1402 or g.32259.CDS.899 | -
LPLIPAL2G180: Lysophospholipase L2 (2-acylglycerophosphoglycerol, n-C18:0) | 2-Acyl-sn-glycero-3-phosphoglycerol (n-C18:0) + H2O => Glycerophosphoglycerol + H+ + octadecanoate (n-C18:0) | cytosol | 3.1.1.5 | g.32259.CDS.1402 or g.32259.CDS.899 | -
LPLIPAL2G181: Lysophospholipase L2 (2-acylglycerophosphoglycerol, n-C18:1) | 2-Acyl-sn-glycero-3-phosphoglycerol (n-C18:1) + H2O => Glycerophosphoglycerol + H+ + octadecenoate (n-C18:1) | cytosol | 3.1.1.5 | g.32259.CDS.1402 or g.32259.CDS.899 | -